Valine, leucine and isoleucine degradation in Sphingobium sp. SYK-6
Subsystem of Path2Models BMID000000140477, a genome-scale metabolic model of Sphingobium sp. SYK-6. It holds 32 reactions and 40 genes.
The model assigns no subsystems; reactions are grouped by the KEGG pathway of their KEGG reaction, so a group may be only a fragment of its pathway. Arrows are two-way because the pipeline did not curate directions.

reaction | equation | compartment | EC | gene rule | PMID
MNXR3946_i: succinyl-CoA:acetoacetate CoA-transferase | acetoacetate + succinyl-CoA(5-) ⇌ acetoacetyl-CoA(4-) + succinate(2-) | intracellular | 2.8.3.5 | SLG_16350 or SLG_16360 or SLG_28030 or SLG_31460 or SLG_31470 | -
MNXR341_i: Acetyl-CoA:acetyl-CoA C-acetyltransferase | CoA + acetoacetyl-CoA(4-) ⇌ 2 acetyl-CoA(4-) | intracellular | 2.3.1.16, 2.3.1.9 | SLG_21370 or SLG_24630 or SLG_24730 or SLG_31440 | -
MNXR2984_i: (S)-3-hydroxy-3-methylglutaryl-CoA acetoacetate-lyase (acetyl-CoA-forming) | acetoacetate + acetyl-CoA(4-) ⇌ (3S)-3-hydroxy-3-methylglutaryl-CoA(5-) | intracellular | 4.1.3.4 | SLG_11230 | -
MNXR35990_i: 3-Methylcrotonoyl-CoA:carbon-dioxide ligase (ADP-forming) | H(+) + ADP + phosphate + 3-methylglutaconyl-CoA ⇌ ATP + 3-methylbut-2-enoyl-CoA + bicarbonate | intracellular | 6.4.1.4 | SLG_09720 or SLG_09730 | -
MNXR4384_i: Propanoyl-CoA:carbon-dioxide ligase (ADP-forming) | H(+) + (S)-methylmalonyl-CoA(5-) + ADP + phosphate ⇌ ATP + bicarbonate + propionyl-CoA(4-) | intracellular | 6.4.1.3 | SLG_24670 or SLG_24740 | -
MNXR3609_i: (S)-Methylmalonate semialdehyde:NAD+ oxidoreductase (CoA-propanoylating) | CoA + NAD(+) + (S)-methylmalonate semialdehyde ⇌ NADH(2-) + CO(2) + propionyl-CoA(4-) | intracellular | 1.2.1.27 | SLG_28150 | -
MNXR60447_i: R07603 | 2 H(+) + (S)-3-methyl-2-oxovalerate + Thiamine diphosphate ⇌ CO(2) + 2-Methyl-1-hydroxybutyl-TPP | intracellular | 1.2.4.4 | SLG_09650 or SLG_09660 or SLG_00750 or SLG_09670 or SLG_09680 or SLG_36250 | -
MNXR60448_i: R07604 | H(+) + [Dihydrolipoyllysine-residue (2-methylpropanoyl)transferase] S-(2-methylbutanoyl)dihydrolipoyllysine + Thiamine diphosphate ⇌ 2-Methyl-1-hydroxybutyl-TPP + Enzyme N6-(lipoyl)lysine | intracellular | 1.2.4.4 | SLG_09650 or SLG_09660 or SLG_00750 or SLG_09670 or SLG_09680 or SLG_36250 | -
MNXR60456_i: enzyme N6-(dihydrolipoyl)lysine:NAD+ oxidoreductase | H(+) + NADH(2-) + Enzyme N6-(lipoyl)lysine ⇌ dihydrolipoylprotein + NAD(+) | intracellular | 1.8.1.4 | SLG_00750 or SLG_09680 or SLG_36250 or SLG_00730 or SLG_00740 or SLG_09650 or SLG_09660 or SLG_09670 or SLG_11810 or SLG_18960 or SLG_18970 or SLG_23990 or SLG_24000 or SLG_36230 | -
MNXR59455_i: (S)-2-methylbutanoyl-CoA:enzyme N6-(dihydrolipoyl)lysine S-(2-methylbutanoyl)transferase | dihydrolipoylprotein + 2-methylbutanoyl-CoA ⇌ CoA + [Dihydrolipoyllysine-residue (2-methylpropanoyl)transferase] S-(2-methylbutanoyl)dihydrolipoyllysine | intracellular | 2.3.1.168 | SLG_09670 or SLG_00750 or SLG_09650 or SLG_09660 or SLG_09680 or SLG_36250 | -
MNXR15106_i: 2-methylpropanoyl-CoA:enzyme N6-(dihydrolipoyl)lysine S-(2-methylpropanoyl)transferase | dihydrolipoylprotein + isobutyryl-CoA ⇌ CoA + [Dihydrolipoyllysine-residue (2-methylpropanoyl)transferase] S-(2-methylpropanoyl)dihydrolipoyllysine | intracellular | 2.3.1.168 | SLG_09670 | -
MNXR60444_i: R07600 | H(+) + [Dihydrolipoyllysine-residue (2-methylpropanoyl)transferase] S-(2-methylpropanoyl)dihydrolipoyllysine + Thiamine diphosphate ⇌ 2-Methyl-1-hydroxypropyl-TPP + Enzyme N6-(lipoyl)lysine | intracellular | 1.2.4.4 | SLG_09650 or SLG_09660 | -
MNXR60443_i: R07599 | 2 H(+) + 3-methyl-2-oxobutanoate + Thiamine diphosphate ⇌ CO(2) + 2-Methyl-1-hydroxypropyl-TPP | intracellular | 1.2.4.4 | SLG_09650 or SLG_09660 | -
MNXR60445_i: R07601 | 2 H(+) + 4-methyl-2-oxopentanoate + Thiamine diphosphate ⇌ CO(2) + 3-Methyl-1-hydroxybutyl-TPP | intracellular | 1.2.4.4 | SLG_09650 or SLG_09660 | -
MNXR60446_i: R07602 | H(+) + [Dihydrolipoyllysine-residue (2-methylpropanoyl)transferase] S-(3-methylbutanoyl)dihydrolipoyllysine + Thiamine diphosphate ⇌ 3-Methyl-1-hydroxybutyl-TPP + Enzyme N6-(lipoyl)lysine | intracellular | 1.2.4.4 | SLG_09650 or SLG_09660 | -
MNXR15557_i: 3-methylbutanoyl-CoA:enzyme N6-(dihydrolipoyl)lysine S-(3-methylbutanoyl)transferase | dihydrolipoylprotein + isovaleryl-CoA ⇌ CoA + [Dihydrolipoyllysine-residue (2-methylpropanoyl)transferase] S-(3-methylbutanoyl)dihydrolipoyllysine | intracellular | 2.3.1.168 | SLG_09670 | -
MNXR15507_i: (3R)-beta-leucine:NAD+ oxidoreductase(deaminating) | H2O + (3R)-beta-leucine zwitterion + NAD(+) ⇌ H(+) + NADH(2-) + NH4(+) + 3-oxo-4-methylpentanoate | intracellular | 1.4.1.9 | SLG_13460 | -
MNXR5732_i: L-leucine:NAD+ oxidoreductase (deaminating) | H(+) + NADH(2-) + NH4(+) + 4-methyl-2-oxopentanoate ⇌ L-leucine zwitterion + H2O + NAD(+) | intracellular | 1.4.1.9 | SLG_13460 or SLG_35830 | -
MNXR31792_i: L-Leucine:2-oxoglutarate aminotransferase | 4-methyl-2-oxopentanoate + L-glutamate ⇌ L-leucine zwitterion + 2-oxoglutarate | intracellular | 2.6.1.42, 2.6.1.6, 2.6.1.67 | SLG_35830 or SLG_13460 or MetaCyc_GI2Q_3632_MONOMER | -
MNXR32586_i: L-Valine:2-oxoglutarate aminotransferase | 3-methyl-2-oxobutanoate + L-glutamate ⇌ L-valine zwitterion + 2-oxoglutarate | intracellular | 2.6.1.42, 2.6.1.6 | SLG_35830 or SLG_13460 or MetaCyc_GI2Q_3632_MONOMER | -
MNXR31743_i: L-Isoleucine:2-oxoglutarate aminotransferase | 2-oxoglutarate + L-isoleucine zwitterion ⇌ (S)-3-methyl-2-oxovalerate + L-glutamate | intracellular | 2.6.1.42, 2.6.1.67 | SLG_35830 or SLG_13460 or MetaCyc_GI2Q_3632_MONOMER | -
MNXR5949_i: L-Isoleucine:oxygen oxidoreductase (deaminating) | H2O + L-isoleucine zwitterion + dioxygen ⇌ NH4(+) + hydrogen peroxide + (S)-3-methyl-2-oxovalerate | intracellular | 1.4.3.2 | SLG_35830 | -
MNXR14818_i: L-Valine:NAD+ oxidoreductase(deaminating) | H(+) + NADH(2-) + NH4(+) + 3-methyl-2-oxobutanoate ⇌ L-valine zwitterion + H2O + NAD(+) | intracellular | 1.4.1.23, 1.4.1.9 | SLG_13460 or SLG_35830 | -
MNXR2960_i: 3-Hydroxy-2-methylpropanoate:NAD+ oxidoreductase | 3-hydroxy-2-isobutyrate + NAD(+) ⇌ H(+) + NADH(2-) + (S)-methylmalonate semialdehyde | intracellular | 1.1.1.31, 1.1.1.35 | SLG_21380 or MetaCyc_GI2Q_2043_MONOMER or MetaCyc_GI2Q_3305_MONOMER | -
MNXR30457_i: L-3-amino-isobutanoate:2-oxoglutarate aminotransferase | 2-oxoglutarate + (S)-3-aminoisobutyric acid zwitterion ⇌ L-glutamate + (S)-methylmalonate semialdehyde | intracellular | 2.6.1.22 | MetaCyc_GI2Q_3162_MONOMER | -
MNXR2909_i: (2S,3S)-3-hydroxy-2-methylbutanoyl-CoA:NAD+ oxidoreductase | H(+) + NADH(2-) + 2-methylacetoacetyl-CoA(4-) ⇌ (2S,3S)-3-hydroxy-2-methylbutanoyl-CoA(4-) + NAD(+) | intracellular | 1.1.1.178, 1.1.1.35 | SLG_21380 | -
MNXR1873_i: (2S,3S)-3-Hydroxy-2-methylbutanoyl-CoA hydro-liase | H2O + 2-methylbut-2-enoyl-CoA ⇌ (2S,3S)-3-hydroxy-2-methylbutanoyl-CoA(4-) | intracellular | 4.2.1.17 | SLG_15980 or SLG_21380 | -
MNXR5605_i: 3-Hydroxyisopentyl-CoA hydro-lyase | H2O + 3-methylbut-2-enoyl-CoA ⇌ 3-hydroxyisovaleryl-CoA | intracellular | 4.2.1.17 | SLG_15980 or SLG_21380 | -
MNXR54968_i: 3-methylbutanoyl-CoA:(acceptor) 2,3-oxidoreductase | H(+) + isovaleryl-CoA + FAD ⇌ H(+) + FADH2 + 3-methylbut-2-enoyl-CoA | intracellular | 1.3.8.4, 1.3.8.7, 1.3.99.10, 1.3.99.3 | SLG_09750 | -
MNXR3604_i: (R)-Methylmalonyl-CoA CoA-carbonylmutase | succinyl-CoA(5-) ⇌ (R)-methylmalonyl-CoA(5-) | intracellular | 5.4.99.2 | SLG_24700 | -
MNXR3601_i: Methylmalonyl-CoA epimerase | (R)-methylmalonyl-CoA(5-) ⇌ (S)-methylmalonyl-CoA(5-) | intracellular | 5.1.99.1 | SLG_24720 | -
MNXR32870_i: (S)-3-Hydroxyisobutyryl-CoA hydro-lyase | H2O + methacrylyl-CoA ⇌ (S)-3-hydroxyisobutyryl-CoA | intracellular | 4.2.1.17 | SLG_15980 or SLG_21380 | -